One subsystem of EMBL GEMs Prevotella bryantii B14, a genome-scale metabolic model of Prevotella bryantii B14: 10 reactions and 9 genes.
The model file names no subsystems; reactions are grouped by the subsystem or pathway that their identifiers have in BiGG, VMH, KEGG or MetaCyc, so a group may be only a fragment of its pathway.

- ATP + Alpha-D-Ribose 5-phosphate <-> AMP + H+ + 5-Phospho-alpha-D-ribose 1-diphosphate in the cytosol. Phosphoribosylpyrophosphate synthetase (EC 2.7.6.1), encoded by WP_006282474.1.
- ATP + 5-Phospho-alpha-D-ribose 1-diphosphate -> Diphosphate + 1-(5-Phosphoribosyl)-ATP in the cytosol. ATP phosphoribosyltransferase (EC 2.4.2.17), encoded by WP_006283205.1.
- H2O + 1-(5-Phosphoribosyl)-ATP -> H+ + Diphosphate + 1-(5-Phosphoribosyl)-AMP in the cytosol. Phosphoribosyl-ATP pyrophosphatase (EC 3.6.1.31), encoded by WP_006282983.1 or WP_006283204.1.
- H2O + 1-(5-Phosphoribosyl)-AMP -> 1-(5-Phosphoribosyl)-5-[(5-phosphoribosylamino)methylideneamino]imidazole-4-carboxamide in the cytosol. Phosphoribosyl-AMP cyclohydrolase (EC 3.5.4.19), encoded by WP_006282983.1 or WP_006283204.1.
- 1-(5-Phosphoribosyl)-5-[(5-phosphoribosylamino)methylideneamino]imidazole-4-carboxamide <-> 5-[(5-phospho-1-deoxyribulos-1-ylamino)methylideneamino]-1-(5-phosphoribosyl)imidazole-4-carboxamide in the cytosol. 1-(5-phosphoribosyl)-5-[(5-phosphoribosylamino)methylideneamino)imidazole-4-carboxamide isomerase (EC 5.3.1.16), encoded by WP_006282981.1.
- L-Glutamine + 5-[(5-phospho-1-deoxyribulos-1-ylamino)methylideneamino]-1-(5-phosphoribosyl)imidazole-4-carboxamide -> 5-Amino-1-(5-Phospho-D-ribosyl)imidazole-4-carboxamide + D-erythro-1-(Imidazol-4-yl)glycerol 3-phosphate + L-Glutamate + H+ in the cytosol. Imidazole-glycerol-3-phosphate synthase (EC 4.1.3.-), encoded by WP_006282982.1.
- D-erythro-1-(Imidazol-4-yl)glycerol 3-phosphate -> H2O + 3-(Imidazol-4-yl)-2-oxopropyl phosphate in the cytosol. Imidazoleglycerol-phosphate dehydratase (EC 4.2.1.19), encoded by WP_006282467.1.
- L-Glutamate + 3-(Imidazol-4-yl)-2-oxopropyl phosphate -> 2-Oxoglutarate + L-Histidinol phosphate in the cytosol. Histidinol-phosphate transaminase (EC 2.6.1.9), encoded by WP_006281373.1 or WP_006283203.1.
- H2O + L-Histidinol phosphate -> L-Histidinol + Phosphate in the cytosol. Histidinol-phosphatase (EC 3.1.3.15), encoded by WP_006282467.1.
- H2O + L-Histidinol + 2 NAD+ -> 3 H+ + L-Histidine + 2 NADH in the cytosol. Histidinol dehydrogenase (EC 1.1.1.23), encoded by WP_006283204.1.

Subsystem: Histidine metabolism